Riboflavin metabolism - Staphylococcus epidermidis PM221
KEGG pathway sepp00740
Organism: Staphylococcus epidermidis PM221 (Prokaryotes > Bacteria > Bacilli > Staphylococcus)
Derived from the reference map by orthology, which does not show that the pathway is active here.
Class: Metabolism > Metabolism of cofactors and vitamins

## Riboflavin biosynthesis, plants and bacteria, GTP => riboflavin/FMN/FAD (module M00125, complete in this genome)
(1) GTP => 2,5-Diamino-6-(5-phospho-D-ribosylamino)pyrimidin-4(3H)-one. GTP + 4 H2O <=> Formate + 2,5-Diamino-6-(5-phospho-D-ribosylamino)pyrimidin-4(3H)-one + 2 Orthophosphate (R00425, EC 3.5.4.25). Catalysed by 3,4-dihydroxy 2-butanone 4-phosphate synthase / GTP cyclohydrolase II: SEB_01464.
(2) 2,5-Diamino-6-(5-phospho-D-ribosylamino)pyrimidin-4(3H)-one => 5-Amino-6-(5'-phosphoribosylamino)uracil. 2,5-Diamino-6-(5-phospho-D-ribosylamino)pyrimidin-4(3H)-one + H2O <=> 5-Amino-6-(5'-phosphoribosylamino)uracil + Ammonia (R03459, EC 3.5.4.26). Catalysed by diaminohydroxyphosphoribosylaminopyrimidine deaminase / 5-amino-6-(5-phosphoribosylamino)uracil reductase: SEB_01466.
(3) 5-Amino-6-(5'-phosphoribosylamino)uracil => 5-Amino-6-(5'-phospho-D-ribitylamino)uracil. 5-Amino-6-(5'-phospho-D-ribitylamino)uracil + NADP+ <=> 5-Amino-6-(5'-phosphoribosylamino)uracil + NADPH + H+ (R03458, EC 1.1.1.193). Catalysed by diaminohydroxyphosphoribosylaminopyrimidine deaminase / 5-amino-6-(5-phosphoribosylamino)uracil reductase: SEB_01466.
(4) 5-Amino-6-(5'-phospho-D-ribitylamino)uracil => 5-Amino-6-(1-D-ribitylamino)uracil. 5-Amino-6-(5'-phospho-D-ribitylamino)uracil + H2O <=> 5-Amino-6-(1-D-ribitylamino)uracil + Orthophosphate (R07280, EC 3.1.3.104). Catalysed by 5-amino-6-(5-phospho-D-ribitylamino)uracil phosphatase: SEB_00650.
(5) New starting compound: D-Ribulose 5-phosphate => L-3,4-Dihydroxybutan-2-one 4-phosphate. D-Ribulose 5-phosphate <=> L-3,4-Dihydroxybutan-2-one 4-phosphate + Formate (R07281, EC 4.1.99.12). Catalysed by 3,4-dihydroxy 2-butanone 4-phosphate synthase / GTP cyclohydrolase II: SEB_01464.
(6) 5-Amino-6-(1-D-ribitylamino)uracil + L-3,4-Dihydroxybutan-2-one 4-phosphate => 6,7-Dimethyl-8-(D-ribityl)lumazine. 5-Amino-6-(1-D-ribitylamino)uracil + L-3,4-Dihydroxybutan-2-one 4-phosphate <=> 6,7-Dimethyl-8-(D-ribityl)lumazine + 2 H2O + Orthophosphate (R04457, EC 2.5.1.78). Catalysed by 6,7-dimethyl-8-ribityllumazine synthase: SEB_01463.
(7) 6,7-Dimethyl-8-(D-ribityl)lumazine => Riboflavin. 2 6,7-Dimethyl-8-(D-ribityl)lumazine <=> Riboflavin + 5-Amino-6-(1-D-ribitylamino)uracil (R00066, EC 2.5.1.9). Catalysed by riboflavin synthase: SEB_01465.
(8) Riboflavin => FMN. ATP + Riboflavin <=> ADP + FMN (R00549, EC 2.7.1.26). Catalysed by riboflavin kinase / FMN adenylyltransferase: SEB_00928.
(9) FMN => FAD. ATP + FMN <=> Diphosphate + FAD (R00161, EC 2.7.7.2). Catalysed by riboflavin kinase / FMN adenylyltransferase: SEB_00928.

## Further reactions
* FMN => Reduced FMN. Reduced FMN + NADP+ <=> FMN + NADPH + H+ (R05706, EC 1.5.1.38). Catalysed by FMN reductase (NADPH): SEB_02354.
* Dimethylallyl diphosphate => Dimethylallyl phosphate. Dimethylallyl diphosphate + H2O <=> Dimethylallyl phosphate + Orthophosphate (R12896, EC 3.6.1.-). Catalysed by ADP-ribose diphosphatase: SEB_01204.
* Prenol => Dimethylallyl phosphate. Prenol + ATP <=> Dimethylallyl phosphate + ADP (R12897, EC 2.7.1.-). Catalysed by hydroxyethylthiazole kinase: SEB_01702.

## Modules complete in this genome
* Riboflavin biosynthesis, plants and bacteria, GTP => riboflavin/FMN/FAD (M00125)
